Pathway: Peroxisome - Aeromonas sp. 1805
KEGG pathway aerz04146
Organism: Aeromonas sp. 1805 (Prokaryotes > Bacteria > other Gammaproteobacteria > Aeromonas)
Derived from the reference map by orthology, which does not show that the pathway is active here.
Class: Cellular Processes > Transport and catabolism

Peroxisomes are essential organelles that play a key role in redox signalling and lipid homeostasis. They contribute to many crucial metabolic processes such as fatty acid oxidation, biosynthesis of ether lipids and free radical detoxification. The biogenesis of peroxisomes starts with the early peroxins PEX3, PEX16 and PEX19 and proceeds via several steps. The import of membrane proteins into peroxisomes needs PEX19 for recognition, targeting and insertion via docking at PEX3. Matrix proteins in the cytosol are recognized by peroxisomal targeting signals (PTS) and transported to the docking complex at the peroxisomal membrane. Peroxisomes' deficiencies lead to severe and often fatal inherited peroxisomal disorders (PD). PDs are usually classified in two groups. The first group is disorders of peroxisome biogenesis which include Zellweger syndrome, and the second group is single peroxisomal enzyme deficiencies.

## Genes
* E5E96_10910: long-chain fatty acid--CoA ligase [K01897; EC 6.2.1.3]
* E5E96_17165: AMP-dependent synthetase [K01897; EC 6.2.1.3]
* fadD (E5E96_18975): (GenBank) long-chain-fatty-acid--CoA ligase FadD [K01897; EC 6.2.1.3]
* nudC (E5E96_11235): (GenBank) NAD(+) diphosphatase [K03426; EC 3.6.1.22]
* E5E96_14695: NADP-dependent isocitrate dehydrogenase [K00031; EC 1.1.1.42]
* E5E96_19690: hydroxymethylglutaryl-CoA lyase [K01640; EC 4.1.3.4]
* E5E96_05765: catalase [K03781; EC 1.11.1.6]
* E5E96_09840: superoxide dismutase [K04564; EC 1.15.1.1]
* sodB (E5E96_14485): (GenBank) superoxide dismutase [Fe] [K04564; EC 1.15.1.1]
